Streptomyces coelicolor A3(2) (jmcamza/biotech-strains-gems), a genome-scale metabolic model of Streptomyces coelicolor: subsystems with one or two reactions
The model file names no subsystems; reactions are grouped by the subsystem or pathway that their identifiers have in BiGG, VMH, KEGG or MetaCyc, so a group may be only a fragment of its pathway.

- ATP + 2 H+ + 2-Dehydro-D-gluconate → ADP + 6-Phospho-2-dehydro-D-gluconate in the cytosol. Dehydrogluconokinase (EC 2.7.1.13), encoded by NP_625151.1.
- NADPH + 6-Phospho-2-dehydro-D-gluconate ⇌ 6-Phospho-D-gluconate + 2 H+ + NADP+ in the cytosol. Phosphogluconate 2 dehydrogenase (EC 1.1.1.43), encoded by NP_627681.1.
Subsystem: Glycolysis

- CoA + 3-Oxoadipyl-CoA → Acetyl-CoA + Succinyl-CoA in the cytosol. 3-oxoadipyl-CoA thiolase (EC 2.3.1.174), encoded by NP_630774.1 or NP_631033.1.
Subsystem: Benzoate degradation

- 4-Aminobutanal + H2O + NADP+ → 4-Aminobutanoate + 2 H+ + NADPH in the cytosol. 4-Aminobutyraldehyde:NAD+ oxidoreductase (EC 1.2.1.3), encoded by NP_625464.1.
Subsystem: Urea cycle and metabolism of amino groups

- 2 H2O + Alpha-L-Arabinan (3 subunits) → 3 L-Arabinose in the extracellular space. Alpha-N-arabinofuranosidase, encoded by NP_625859.1.
Subsystem: Pentose and glucuronate interconversions

- N-Acetyl-D-glucosamine 6-phosphate ⇌ N-Acetyl-D-glucosamine 1-phosphate in the cytosol. Phosphoacetylglucosamine mutase (EC 5.4.2.3), encoded by NP_628894.1.
Subsystem: Aminosugars metabolism

- DAMP + DATP ⇌ 2 DADP in the cytosol. Adenylate kinase (d form), encoded by NP_733646.1.
- ATP + H+ + Sulfate → Adenosine 5'-phosphosulfate + Diphosphate in the cytosol. Sulfate adenylyltransferase (EC 2.7.7.4), encoded by NP_630205.1 and NP_630206.1.
Subsystem: Nucleotides

- Adenosine + GTP → AMP + GDP + H+ in the cytosol. Adenosine kinase, encoded by NP_626414.1.
- Adenosine + DGTP → AMP + DGDP + H+ in the cytosol. Adenosine kinase, encoded by NP_626414.1.
Subsystem: Purine synthesis

- 5-amino-1-(5-phospho-D-ribosyl)imidazole + 2 H+ → 4-Amino-5-hydroxymethyl-2-methylpyrimidine + Glycolaldehyde + Phosphate in the cytosol. 4 amino 5 hydroxymethyl 2 methylpyrimidine synthetase, encoded by NP_628113.1.
Subsystem: Thiamine metabolism

- 5-amino-1-(5-phospho-D-ribosyl)imidazole + H2O → 4-Amino-5-hydroxymethyl-2-methylpyrimidine + Glycolaldehyde + 0.5 O2 + Phosphate in the cytosol. 4 amino 5 hydroxymethyl 2 methylpyrimidine synthetase, encoded by NP_628113.1.
- Dethiobiotin + 2 Sulfur → Biotin + H+ + Hydrogen sulfide in the cytosol. Biotin synthase (EC 2.8.1.6), encoded by NP_625532.1.
Subsystem: Coenzymes and prosthetic groups

- 5-amino-1-(5-phospho-D-ribosyl)imidazole + CO2 ⇌ 5-amino-1-(5-phospho-D-ribosyl)imidazole-4-carboxylate + H+ in the cytosol. Phosphoribosylaminoimidazole carboxylase (EC 4.1.1.21), encoded by NP_627280.1 or (NP_627250.1 and NP_733591.1) or (NP_627280.1 and NP_733591.1).
Subsystem: IMP Biosynthesis

- 2-Demethylmenaquinone 8 + S-Adenosyl-L-methionine + H+ → S-Adenosyl-L-homocysteine + Menaquinol 8 in the cytosol. S-adenosylmethione:2-demthylmenaquinone methyltransferase (menaquinone 8), encoded by NP_628718.1.
Subsystem: Ubiquinone Biosynthesis

- Betaine aldehyde + H2O + NAD+ → Glycine betaine + 2 H+ + NADH in the cytosol. Betaine-aldehyde dehydrogenase (EC 1.2.1.8), encoded by NP_628984.1.
- Glycine + H+ + Lipoylprotein → CO2 + S Aminomethyldihydrolipoylprotein in the cytosol. Glycine-cleavage complex (EC 1.4.4.2), encoded by NP_625662.1.
Subsystem: Glycine, serine and threonine metabolism

- NAD+ + R R 2 3 Butanediol ⇌ H+ + NADH + R Acetoin in the cytosol. R R  butanediol dehydrogenase (EC 1.1.1.4), encoded by NP_627680.1.
- CO2 + H2O ⇌ H+ + Bicarbonate in the cytosol. HCO3 equilibration reaction (EC 4.2.1.1), encoded by NP_626352.1 or NP_627760.1 or NP_627913.1 or NP_630164.1 (can also be spontaneous).
Subsystem: Butanoate metabolism

- Phosphate + Cellobiose ⇌ D-Glucose 1-phosphate + D-Glucose in the cytosol. Cellobiose phosphorylase (EC 2.4.1.20), no gene assigned.
- 124 H2O + Celluose (n=500 repeating units, beta-1,4 glc) → 125 Cellulose (n=4 repeating units) in the extracellular space. Endoglucanase (beta-1,4 glc) (extracellular), encoded by NP_630626.1.
Subsystem: Cellulose Metabolism

- Choline + NAD+ → Betaine aldehyde + H+ + NADH in the cytosol. Choline dehydrogenase (EC 1.1.1.1), encoded by NP_628985.1.
- D-Alanine + H2O + O2 → Hydrogen peroxide + Ammonium + Pyruvate in the cytosol. D amino acid oxidase (EC 1.4.3.3), encoded by NP_630387.1 or NP_630813.1.
Subsystem: Other Amino Acid Metabolism

- 2-Dehydro-3-deoxy-D-gluconate [extracellular space] + H+ [extracellular space] ⇌ 2-Dehydro-3-deoxy-D-gluconate [cytosol] + H+ [cytosol]. 2-dehydro-3-deoxy-D-gluconate transport via proton symport, reversible, no gene assigned.
- H+ [extracellular space] + D-Sorbitol [extracellular space] → H+ [cytosol] + D-Sorbitol [cytosol]. D sorbitol transport in via proton symport, no gene assigned.
Subsystem: Secondary transporters

- Dihydroneopterin → Glycolaldehyde + 2 Amino 4 hydroxy 6 hydroxymethyl 7 8 dihydropteridine in the cytosol. Dihydroneopterin aldolase, no gene assigned.
Subsystem: Folate biosynthesis

- (S)-Dihydroorotate + Menaquinone 6 ⇌ Orotate + Menaquinol 6 in the cytosol. DHORD3 (EC 1.3.3.1), encoded by NP_625762.1.
Subsystem: UTP/CTP de novo Synthesis

- CoA + 2 H2O + 1,2-Dihydroxy-1,2-dihydrophenylacetyl-CoA → (3S)-3-Hydroxyadipyl-CoA + Acetyl-CoA + H+ + H2 in the cytosol. 1,2-Dihydroxy-1,2-dihydrophenylacetyl-CoA Hydratase/Isomerase/Ketothiolase complex, encoded by NP_629292.1 and NP_631033.1 and NP_639912.1.
Subsystem: Phenylacetyl-CoA pathway

- GTP + 3 H2O → Formate + 2 H+ + Diphosphate + 2 5 Diamino 6 hydroxy 4 5 phosphoribosylamino pyrimidine in the cytosol. GTP cyclohydrolase II, encoded by NP_625722.1 or NP_626921.1 or NP_630730.1.
- H+ + H2O + 2 5 Diamino 6 hydroxy 4 5 phosphoribosylamino pyrimidine → 5-Amino-6-(5'-phosphoribosylamino)uracil + Ammonium in the cytosol. Diaminohydroxyphosphoribosylaminopyrimidine deaminase, encoded by NP_626922.1.
Subsystem: Riboflavin metabolism

- Formate + NAD+ → CO2 + NADH in the cytosol. Formate dehydrogenase (EC 1.2.1.2), encoded by NP_626265.1 and NP_630639.1.
Subsystem: Methane metabolism

- CO2 + H+ + Ferredoxin (reduced form 4:2) → Formate + Ferredoxin (oxidized form 4:2) in the cytosol. Formate Dehydrogenase(Ferredoxin dependent), encoded by NP_630642.1 or NP_630892.1.
Subsystem: Wood Ljungadhl Pathway

- 2 Flavodoxin semi oxidized + NADPH → 2 Flavodoxin reduced + H+ + NADP+ in the cytosol. Flavodoxin reductase (NADPH), no gene assigned.
Subsystem: Iron uptake and metabolism

- H+ + NADP+ + 2 Reduced ferredoxin ⇌ NADPH + 2 Oxidized ferredoxin in the cytosol. Ferredoxin---NADP+ reductase (EC 1.18.1.2), no gene assigned.
- H+ + NADPH + 0.5 O2 → H2O + NADP+ in the cytosol. Mehler reaction (EC 1.6.3.2), encoded by NP_639836.1.
Subsystem: Photosynthesis

- NADP+ + Reduced ferredoxin ⇌ H+ + NADPH + Oxidized ferredoxin in the cytosol. FRDO (EC 1.18.1.2), encoded by NP_628756.1 and NP_628757.1.
Subsystem: Respiratory chain

- CTP + Glycerol 3-phosphate + H+ → Diphosphate + CDPglycerol in the cytosol. Glycerol-3-phosphate cytidylyltransferase (EC 2.7.7.39), no gene assigned.
Subsystem: Teichoic acid biosynthesis

- 5,6,7,8-Tetrahydrofolate + S Aminomethyldihydrolipoylprotein → 5,10-Methylenetetrahydrofolate + Ammonium + Dihydrolipolprotein in the cytosol. Glycine cleavage complex (EC 2.1.2.10), encoded by NP_629608.1 or (NP_629607.1 and NP_629608.1).
Subsystem: One carbon pool by folate

- H+ [extracellular space] + D-Glutamate [extracellular space] → D-Glutamate [cytosol] + H+ [cytosol]. D glutamate transport in via proton symport, no gene assigned.
Subsystem: DGLU transport

- 2 Reduced glutathione + Hydrogen peroxide → Oxidized glutathione + 2 H2O in the cytosol. Glutathione peridoxase (EC 1.11.1.9), encoded by NP_628611.1.
Subsystem: Glutathione metabolism

- Hydroxymethylglutaryl CoA C27H39N7O20P3S → Acetoacetate + Acetyl-CoA in the cytosol. Hydroxymethylglutaryl-CoA lyase (EC 4.1.3.4), encoded by NP_627008.1.
Subsystem: Terpenoid backbone biosynthesis

- Acetyl-CoA + 20 H+ + 7 Malonyl-CoA + 14 NADPH → 7 CO2 + 8 CoA + 6 H2O + Hexadecanoate (n-C16:0) + 14 NADP+ in the cytosol. B-ketoacyl synthetase (palmitate, n-C16:0) (EC 2.3.1.85), encoded by NP_627458.1 and NP_630007.1.
Subsystem: Fatty acid elongation

- Potassium [cytosol] + H+ [extracellular space] → H+ [cytosol] + Potassium [extracellular space]. Potassium transport out via proton antiport, encoded by NP_629906.1 or NP_631020.1 or NP_631021.1 or NP_631022.1 or NP_631025.1.
- Nitrite [cytosol] → Nitrite [extracellular space]. Nitrite transport, extracellular, encoded by NP_627183.1.
Subsystem: Channel-type facilitator

- H2O + Laminaribiose → 2 D-Glucose in the cytosol. Laminaribiase, encoded by NP_624621.1 or NP_630676.1.
- 14 H2O + Laminarin (n=30 repeat units, beta -1,3 glc) → 15 Laminaribiose in the extracellular space. Laminarinase (extracellular), encoded by NP_631618.1.
Subsystem: Laminarine Metabolism

- D-Glucose 6-phosphate → 1D-myo-Inositol 1-phosphate in the cytosol. Myo Inositol 1 phosphate synthase (EC 5.5.1.4), encoded by NP_627000.1 or NP_628085.1 or NP_630653.1.
Subsystem: Inositol phosphate metabolism

- CoA + NAD+ + Propanal ⇌ H+ + NADH + Propanoyl-CoA in the cytosol. Methylmalonate-semialdehyde dehydrogenase (propanol) (EC 1.2.1.87), encoded by NP_626959.1.
Subsystem: 1 2 Propanediol Catabolism

- CoA + Malonate semialdehyde + NAD+ → Acetyl-CoA + CO2 + NADH in the cytosol. Methylmalonate-semialdehyde dehydrogenase (malonic semialdehyde) (EC 1.2.1.27), encoded by NP_626959.1.
Subsystem: Inositol Metabolism

- NAD+ + D-Mannitol → D-Fructose + H+ + NADH in the cytosol. Mannitol dehydrogenase (fructose) (EC 1.1.1.67), encoded by NP_626167.1.
- NAD+ + D-Mannitol ⇌ H+ + D-Mannose + NADH in the cytosol. Mannitol dehydrogenase (EC 1.1.1.255), encoded by NP_626167.1.
Subsystem: Mannitol Metabolism

- Maltoheptaose → Maltooligosyltrehalose in the cytosol. MOTS, encoded by NP_630189.1.
- H2O + Maltooligosyltrehalose → Maltopentaose + Trehalose in the cytosol. MOTH, encoded by NP_630186.1.
Subsystem: Sugar Metabolism

- 3 H+ [cytosol] + NADH [cytosol] + Ubiquinone [cytosol] → NAD+ [cytosol] + 2 H+ [extracellular space] + Ubiquinol [cytosol]. NADH dehydrogenase, encoded by NP_630641.1.
- FADH2 + Ubiquinone → FAD + Ubiquinol in the cytosol. Succinate dehydrogenase cytochrome b, encoded by NP_639840.1.
Subsystem: Energy Metabolism

- ATP + Deamino-NAD+ + L-Glutamine + H2O → AMP + L-Glutamate + H+ + NAD+ + Diphosphate in the cytosol. Nicotinate-mononucleotide adenylyltransferase (EC 6.3.5.1), encoded by NP_624822.1 or NP_626488.1.
- H2O + NMN → Phosphate + N Ribosylnicotinamide C11H15N2O5 in the cytosol. Nicotinamide ribonucleotide phosphohydrolase (EC 3.1.3.5), no gene assigned.
Subsystem: NAD Metabolism

- H+ + Nicotinate + 5-Phospho-alpha-D-ribose 1-diphosphate → Nicotinate D-ribonucleotide + Diphosphate in the cytosol. NAPRTase (EC 2.4.2.11), encoded by NP_624507.1.
Subsystem: Nicotinate and nicotinamide metabolism

- H+ + Ammonia ⇌ Ammonium in the cytosol. Ammomnium proton dissociation, spontaneous (no gene).
Subsystem: Other

- ATP + H2O → ADP + H+ + Phosphate in the cytosol. Nucleoside-triphosphatase (ATP) (EC 3.6.4.9), encoded by NP_625923.1 or NP_630254.1 or NP_733614.1.
- ATP + H2O → ADP + H+ + Phosphate in the cytosol. ATP maintenance requirement (EC 3.6.1.15, 3.6.1.3, 3.6.1.5), spontaneous (no gene).
Subsystem: Biomass and maintenance functions

- Nitrate + Reduced thioredoxin → H2O + Nitrite + Oxidized thioredoxin in the cytosol. NTRARz, encoded by NP_629184.1.
Subsystem: Nitrite metabolism

- Phenylacetic acid [extracellular space] ⇌ Phenylacetic acid [periplasm]. Phenylacetic acid transport via outer membrane porin, encoded by NP_627076.1.
Subsystem: Aromatic Acid Breakdown

- H+ + Pyruvate + Lipoamide → CO2 + S-Acetyldihydrolipoamide in the cytosol. Pyruvate dehydrogenase (lipoamide) (EC 1.2.4.1), encoded by NP_628019.1 and NP_733618.1.
- CoA + S-Acetyldihydrolipoamide ⇌ Acetyl-CoA + Dihydrolipoamide in the cytosol. Pyruvate dehydrogenase (dihydrolipoamide) reversible (EC 2.3.1.12), encoded by NP_628018.1.
Subsystem: Gluconeogenesis

- H2 + O2 + Phenylacetyl-CoA → 1,2-Dihydroxy-1,2-dihydrophenylacetyl-CoA in the cytosol. Phenylacetyl-CoA oxygenase/reductase, encoded by NP_631518.1 and NP_631519.1 and NP_631520.1 and NP_631521.1 and NP_631522.1.
Subsystem: Phenylalanine metabolism

- ATP + Diphosphate → ADP + Inorganic triphosphate in the cytosol. Polyphosphate kinase, encoded by NP_624502.1 or NP_628322.1.
- ATP + Phosphate → ADP + Diphosphate in the cytosol. Polyphosphate kinase, encoded by NP_624502.1.
Subsystem: Respiration

- D-4'-Phosphopantothenate + ATP + L-Cysteine → N-((R)-4-Phosphopantothenoyl)-L-cysteine + AMP + H+ + Diphosphate in the cytosol. 4'-Phosphopantothenate:L-cysteine ligase (EC 6.3.2.5), encoded by NP_733535.1.
Subsystem: CoA Biosynthesis

- O2 + Pyridoxine → Hydrogen peroxide + Pyridoxal in the cytosol. Pyridoxine oxidase (EC 1.4.3.5), encoded by NP_628556.1.
Subsystem: Vitamin B6 metabolism

- 2 Hydrogen peroxide + Pyridoxamine → 2 H2O + Ammonium + 0.5 O2 + Pyridoxal in the cytosol. Pyridoxal oxidase (EC 1.4.3.5), encoded by NP_628556.1.
Subsystem: Pyridoxine Metabolism

- H2O + Raffinose → D-Fructose + Melibiose in the periplasm. Raffinose hydrolase (EC 3.2.1.26), no gene assigned.
Subsystem: Alternate Carbon source

- Fe2+ + Sirohydrochlorin 2 → 2 H+ + Siroheme in the cytosol. SHCHF2, encoded by NP_625831.1.
Subsystem: Cofactor Metabolism

- H+ + NADPH + Succinyl-CoA ⇌ CoA + NADP+ + Succinic semialdehyde in the cytosol. Succinyl-coA reductase (NADPH) (EC 1.2.1.76), encoded by NP_733722.1.
Subsystem: Oxidoreduction of electron transfer metabolites

- DTDP-L-rhamnose + NADP+ ⇌ DTDP-4-dehydro-6-deoxy-L-mannose + H+ + NADPH in the cytosol. DTDP-4-dehydrorhamnose reductase (EC 1.1.1.133), no gene assigned.
Subsystem: Lipopolysaccharide biosynthesis

- Hydrogen peroxide + Reduced thioredoxin → 2 H2O + Oxidized thioredoxin in the cytosol. Hydrogen peroxide reductase (thioredoxin) (EC 1.11.1.16), encoded by NP_628611.1 or (NP_625184.1 and NP_627127.1) or (NP_627127.1 and NP_628075.1).
Subsystem: Cofactor and Prosthetic Group Metabolism

- 2-Oxoglutarate + L-Tryptophan ⇌ L-Glutamate + Indolepyruvate in the cytosol. Tryptophan transaminase (EC 2.6.1.27), encoded by NP_627516.1 or NP_630058.1 or NP_630603.1 or NP_631607.1.
Subsystem: Tryptophan metabolism

- 2 H+ + H2O + Urea → CO2 + 2 Ammonium in the cytosol. Urease (EC 3.5.1.5), encoded by (NP_625522.1 and NP_625523.1 and NP_625524.1) or (NP_625523.1 and NP_625524.1 and NP_629660.1).
Subsystem: UREA CYCLE